One subsystem of Gut microbiome atlas model msp_0003, a genome-scale metabolic model of Bacteroides cellulosilyticus (metagenomic species pangenome msp_0003): 13 reactions.
The model file names no subsystems; reactions are grouped by the subsystem or pathway that their identifiers have in BiGG, VMH, KEGG or MetaCyc, so a group may be only a fragment of its pathway.

- H+ + Oxalosuccinate → CO2 + 2-Oxoglutarate in the cytosol. Oxalosuccinate:NADP+ oxidoreductase (decarboxylating) (EC 1.1.1.42), no gene assigned.
- CoA + 2-Oxoglutarate + 2 Oxidizedferredoxin → CO2 + 2 H+ + Succinyl-CoA + 2 Reducedferredoxin in the cytosol. 2-oxoglutarate:ferredoxin oxidoreductase (decarboxylating) (EC 1.2.7.3), no gene assigned.
- ATP + CoA + Succinate ⇌ ADP + Phosphate + Succinyl-CoA in the cytosol. Succinate:CoA ligase (ADP-forming) (EC 6.2.1.4, 6.2.1.5), no gene assigned.
- Succinyl-CoA + Dihydrolipoamide ⇌ CoA + S-Succinyldihydrolipoamide in the cytosol. succinyl-CoA:enzyme N6-(dihydrolipoyl)lysine S-succinyltransferase (EC 2.3.1.61), no gene assigned.
- NAD + L-Malate ⇌ NADH + Oxaloacetate + H+ in the cytosol. (S)-malate:NAD+ oxidoreductase (EC 1.1.1.37), no gene assigned.
- ATP + Pyruvate + H2CO3 ⇌ ADP + Phosphate + Oxaloacetate + H+ in the cytosol. Pyruvate:carbon-dioxide ligase (ADP-forming) (EC 6.4.1.1), no gene assigned.
- H2O + Acetyl-CoA + Oxaloacetate → CoA + H+ + Citrate in the cytosol. Citrate oxaloacetate-lyase ((pro-3S)-CH2COO- -> acetyl-CoA) (EC 2.3.3.1, 2.3.3.3, 4.1.3.7), no gene assigned.
- Citrate ⇌ H2O + cis-Aconitate in the cytosol. citrate hydro-lyase (EC 4.2.1.3, 4.2.1.4), no gene assigned.
- Isocitrate ⇌ H2O + cis-Aconitate in the cytosol. isocitrate hydro-lyase (EC 4.2.1.3), no gene assigned.
- L-Malate ⇌ H2O + Fumarate in the cytosol. (S)-Malate hydro-lyase (EC 4.2.1.2), no gene assigned.
- Succinate + Q ⇌ Fumarate + QH2 in the cytosol. Succinate:ubiquinone oxidoreductase (EC 1.3.5.1), no gene assigned.
- NADPH + H+ + Oxalosuccinate → NADP + Isocitrate in the cytosol. Isocitrate:NADP+ oxidoreductase (decarboxylating) (EC 1.1.1.42), no gene assigned.
- NAD + Isocitrate → NADH + CO2 + 2-Oxoglutarate in the cytosol. Isocitrate:NAD+ oxidoreductase (decarboxylating) (EC 1.1.1.41, 1.1.1.286), no gene assigned.

Subsystem: Citrate cycle (TCA cycle)